One subsystem of Path2Models BMID000000140670, a genome-scale metabolic model of Salmonella gallinarum (strain 287/91 / NCTC 13346): 4 reactions and 5 genes.
The model assigns no subsystems; reactions are grouped by the KEGG pathway of their KEGG reaction, so a group may be only a fragment of its pathway. Arrows are two-way because the pipeline did not curate directions.

reaction | equation | compartment | EC | gene rule | PMID
Chloroacetic acid halidohydrolase | H(+) + glycolate + Cl(-) <=> chloroacetate + H2O | intracellular | 3.8.1.10, 3.8.1.2, 3.8.1.3, 3.8.1.9 | SG0342 | -
R05351 | H(+) + NADH(2-) + acetyl-CoA(4-) <=> CoA + oxirane + NAD(+) | intracellular | 1.1.1.- | SG1578 | -
trans-3-Chloro-2-propene-1-ol:NAD+ oxidoreductase | H(+) + NADH(2-) + trans-3-Chloroallyl aldehyde <=> 3-chloroprop-2-en-1-ol + NAD(+) | intracellular | 1.1.1.1 | SG1367 or SG1492 or SG1560 | -
cis-3-chloro-2-propene-1-ol:NAD+ oxidoreductase | H(+) + NADH(2-) + cis-3-Chloroallyl aldehyde <=> cis-3-chloroprop-2-en-1-ol + NAD(+) | intracellular | 1.1.1.1 | SG1367 or SG1492 or SG1560 | -

Genes: SG0342, SG1578, SG1367, SG1492, SG1560

Subsystem: Chloroalkane and chloroalkene degradation